Path2Models BMID000000141027: Biosynthesis of unsaturated fatty acids
Organism: Halalkalicoccus jeotgali (strain DSM 18796 / CECT 7217 / JCM 14584 / KCTC 4019 / B3)
3 reactions and 5 genes.
The model assigns no subsystems; reactions are grouped by the KEGG pathway of their KEGG reaction, so a group may be only a fragment of its pathway. Arrows are two-way because the pipeline did not curate directions.

1. R07763, EC 1.1.1.100
   H(+) + 3-Oxostearoyl-[acp] + NADPH <-> 3-Hydroxyoctadecanoyl-[acp] + NADP(+)  (intracellular)
   Genes: HACJB3_RS00020 [HacjB3_00015] or HACJB3_RS09295 [HacjB3_09590] or HACJB3_RS19220 [HacjB3_17793]
   KEGG R07763

2. R07759, EC 1.1.1.-, 1.1.1.211, 1.1.1.330
   H(+) + 3-oxooctadecanoyl-CoA(4-) + NADPH <-> 3-hydroxyoctadecanoyl-CoA(4-) + NADP(+)  (intracellular)
   Genes: HACJB3_RS00020 [HacjB3_00015] or HACJB3_RS09295 [HacjB3_09590] or HACJB3_RS19220 [HacjB3_17793]
   KEGG R07759

3. Palmitoyl-CoA hydrolase, EC 3.1.2.2, 3.1.2.22
   H2O + palmitoyl-CoA <-> H(+) + palmitate + CoA  (intracellular)
   Genes: HACJB3_RS03980 [HacjB3_04145] or HACJB3_RS15600 [HacjB3_16291]
   KEGG R01274

Genes: HACJB3_RS00020, HACJB3_RS09295, HACJB3_RS19220, HACJB3_RS03980, HACJB3_RS15600